One subsystem of Lactobacillus rhamnosus strain Lrh19 (Tjmoutinho/Lactobacillus), a genome-scale metabolic model of Lacticaseibacillus rhamnosus: 3 reactions and 1 gene.
The model file names no subsystems; reactions are grouped by the subsystem or pathway that their identifiers have in BiGG, VMH, KEGG or MetaCyc, so a group may be only a fragment of its pathway.

1. rxn07875, EC 1.2.1.-, 1.2.1.86
   H2O + NAD + Geranial <=> NADH + 2 H+ + Geranic acid  (cytosol)
   Genes: 47715_._146_._peg_._357

2. rxn07876, EC 1.2.1.-
   H2O + NAD + (R)-(+)-Citronellal <=> NADH + 2 H+ + Citronellate  (cytosol)
   Genes: 47715_._146_._peg_._357

3. rxn07885, EC 1.2.1.-
   H2O + NAD + (S)-(-)-Citronellal <=> NADH + 2 H+ + Citronellate  (cytosol)
   Genes: 47715_._146_._peg_._357

Subsystem: Geraniol degradation